Reactions with no subsystem in Kangiella koreensis DSM 16069 (part 1 of 2)
Subsystem of KBase model GCF_000024085.1, a genome-scale metabolic model of Kangiella koreensis DSM 16069. It holds 214 reactions and 176 genes.

1. FACOAL160(ISO), EC 6.2.1.3
   ATP + CoA + fa6 -> PPi + AMP + fa6coa  (cytosol)
   Genes: KKOR_RS06980 and KKOR_RS07070 and KKOR_RS00715

2. isohexadecanoyl-1-acylglycerol-3-phosphate O-acyltransferase, EC 2.3.1.51
   fa6coa + 1-isohexadecanoyl-sn-glycerol 3-phosphate -> CoA + H+ + 1,2-diisohexadecanoyl-sn-glycerol 3-phosphate  (cytosol)
   Genes: KKOR_RS05445 and KKOR_RS11430 and KKOR_RS04800 and KKOR_RS09870

3. isohexadecanoyl-phosphatidate cytidylyltransferase, EC 2.7.7.41
   CTP + 1,2-diisohexadecanoyl-sn-glycerol 3-phosphate <-> PPi + H+ + CDP-1,2-diisohexadecanoylglycerol  (cytosol)
   Genes: KKOR_RS09570 and KKOR_RS09875

4. isohexadecanoyl-CDPdiacylglycerol-serine O-phosphatidyltransferase, EC 2.7.8.8
   L-Serine + CDP-1,2-diisohexadecanoylglycerol -> CMP + 2 H+ + Diisohexadecanoylphosphatidylserine  (cytosol)
   Genes: KKOR_RS05485

5. isohexadecanoyl-phosphatidylserine decarboxylase, EC 4.1.1.65
   2 H+ + Diisohexadecanoylphosphatidylserine <-> CO2 + Diisohexadecanoylphosphatidylethanolamine  (cytosol)
   Genes: KKOR_RS02555

6. isohexadecanoyl-CDPdiacylglycerol:sn-glycerol-3-phosphate 3-phosphatidyltransferase, EC 2.7.8.5
   Glycerol-3-phosphate + CDP-1,2-diisohexadecanoylglycerol <-> CMP + Diisohexadecanoylphosphatidylglycerophosphate  (cytosol)
   Genes: KKOR_RS09880 and KKOR_RS04750 and KKOR_RS08435

7. isohexadecanoyl-Phosphatidylglycerophosphate phosphohydrolase, EC 3.1.3.27
   H2O + Diisohexadecanoylphosphatidylglycerophosphate -> Phosphate + H+ + Diisohexadecanoylphosphatidylglycerol  (cytosol)
   Genes: KKOR_RS02400

8. isohexadecanoyl-cardiolipin synthase
   2 Diisohexadecanoylphosphatidylglycerol <-> Glycerol + Isohexadecanoylcardiolipin (B. subtilis)  (cytosol)
   Genes: KKOR_RS06590

9. stearoyl-cardiolipin synthase
   2 Phosphatidylglycerol dioctadecanoyl <-> Glycerol + Stearoylcardiolipin (B. subtilis)  (cytosol)
   Genes: KKOR_RS06590

10. isoheptadecanoyl-cardiolipin synthase
   2 Diisoheptadecanoylphosphatidylglycerol <-> Glycerol + Isoheptadecanoylcardiolipin (B. subtilis)  (cytosol)
   Genes: KKOR_RS06590

11. anteisoheptadecanoyl-cardiolipin synthase
   2 Dianteisoheptadecanoylphosphatidylglycerol <-> Glycerol + Anteisoheptadecanoylcardiolipin (B. subtilis)  (cytosol)
   Genes: KKOR_RS06590

12. myristoyl-cardiolipin synthase
   2 Phosphatidylglycerol ditetradecanoyl <-> Glycerol + Myristoylcardiolipin (B. subtilis)  (cytosol)
   Genes: KKOR_RS06590

13. isopentadecanoyl-cardiolipin synthase
   2 Diisopentadecanoylphosphatidylglycerol <-> Glycerol + Isopentadecanoylcardiolipin (B. subtilis)  (cytosol)
   Genes: KKOR_RS06590

14. palmitoyl-cardiolipin synthase
   2 Phosphatidylglycerol dihexadecanoyl <-> Glycerol + Palmitoylcardiolipin (B. subtilis)  (cytosol)
   Genes: KKOR_RS06590

15. isotetradecanoyl-cardiolipin synthase
   2 Diisotetradecanoylphosphatidylglycerol <-> Glycerol + Isotetradecanoylcardiolipin (B. subtilis)  (cytosol)
   Genes: KKOR_RS06590

16. anteisopentadecanoyl-cardiolipin synthase
   2 Dianteisopentadecanoylphosphatidylglycerol <-> Glycerol + Anteisopentadecanoylcardiolipin (B. subtilis)  (cytosol)
   Genes: KKOR_RS06590

17. GramNegativeBiomass auto biomass
   35.5403 H2O + 40.1102 ATP + 0.00309647 NAD + 0.00309647 NADP + 0.00309647 CoA + 0.00309647 FAD + 0.00309647 Pyridoxal phosphate + 0.00309647 S-Adenosyl-L-methionine + 0.219088 L-Glutamate + 0.00309647 Heme + 0.00309647 Mn2+ + 0.50987 Glycine + 0.00309647 Zn2+ + 0.427934 L-Alanine + 0.135407 GTP + 0.285438 L-Lysine + 0.200831 L-Aspartate + 0.00309647 GSH + 0.00309647 Sulfate + 0.246697 L-Arginine + 0.0841036 CTP + 0.219088 L-Glutamine + 0.179456 L-Serine + 0.00309647 TPP + 0.00309647 Cu2+ + 0.127801 L-Methionine + 0.0908319 UTP + 0.00309647 Ca2+ + 0.0472019 L-Tryptophan + 0.154519 L-Phenylalanine + 0.120677 L-Tyrosine + 0.0761465 L-Cysteine + 0.00309647 Tetrahydrofolate + 0.00309647 Cl- + 0.375389 L-Leucine + 0.0180405 dATP + 0.00309647 Putrescine + 0.0792636 L-Histidine + 0.184355 L-Proline + 0.200831 L-Asparagine + 0.00309647 Co2+ + 0.352233 L-Valine + 0.211073 L-Threonine + 0.00309647 Calomide + 0.00309647 10-Formyltetrahydrofolate + 0.00309647 K+ + 0.00309647 Riboflavin + 0.014003 dGTP + 0.00309647 Mg + 0.00309647 Spermidine + 0.241799 L-Isoleucine + 0.00309647 5-Methyltetrahydrofolate + 0.014003 dCTP + 0.0180405 TTP + 0.00309647 Siroheme + 0.0250106 Bactoprenyl diphosphate + 0.00309647 Fe2+ + 0.00309647 fe3 + 0.00309647 ACP + 0.00309647 2-Demethylmenaquinone 8 + 0.0250106 core oligosaccharide lipid A + 0.00309647 Menaquinone 8 + 0.010648 phosphatidylethanolamine dioctadecanoyl + 0.010648 Phosphatidylglycerol dioctadecanoyl + 0.00309647 Ubiquinone-8 + 0.0250106 Peptidoglycan polymer (n subunits) + 0.010648 Diisoheptadecanoylphosphatidylethanolamine + 0.010648 Dianteisoheptadecanoylphosphatidylethanolamine + 0.010648 Diisoheptadecanoylphosphatidylglycerol + 0.010648 Dianteisoheptadecanoylphosphatidylglycerol + 0.010648 Stearoylcardiolipin (B. subtilis) + 0.010648 Isoheptadecanoylcardiolipin (B. subtilis) + 0.010648 Anteisoheptadecanoylcardiolipin (B. subtilis) + Protein biosynthesis + DNA replication + RNA transcription -> 40 ADP + 39.9969 Phosphate + 0.484605 PPi + 40 H+ + 0.00309647 Dimethylbenzimidazole + 0.00309647 Cobinamide + Biomass + 0.00309647 apo-ACP + 0.0250106 Peptidoglycan polymer (n-1 subunits)  (cytosol)

18. Peptidoglycan subunit synthesis
   Undecaprenyl-diphospho-N-acetylmuramoyl--N-acetylglucosamine-L-ala-D-glu-meso-2-6-diaminopimeloyl-D-ala-D-ala + Peptidoglycan polymer (n-1 subunits) <-> Bactoprenyl diphosphate + Peptidoglycan polymer (n subunits)  (cytosol)
   Genes: KKOR_RS11285 and KKOR_RS01840

19. isohexadecanoyl-Diacylglycerol kinase, EC 2.7.1.107
   ATP + 1,2-Diisohexadecanoyl-sn-glycerol <-> ADP + 1,2-diisohexadecanoyl-sn-glycerol 3-phosphate  (cytosol)
   Genes: KKOR_RS10685

20. isohexadecanoyl-glycerol-3-phosphate O-acyltransferase, EC 2.3.1.15
   Glycerol-3-phosphate + fa6coa -> CoA + 1-isohexadecanoyl-sn-glycerol 3-phosphate  (cytosol)
   Genes: KKOR_RS00705 or (KKOR_RS10890 and KKOR_RS05965)

21. 14-methyl-pentadecanoyl-ACP:[acyl-carrier-protein] transferase, EC 2.3.1.0
   CoA + 2 H+ + 14-methyl-pentadecanoyl-ACP <-> fa6coa + ACP  (cytosol)
   Genes: KKOR_RS05975

22. [Acyl-carrier-protein] acetyltransferase
   CoA + Myristoyl-ACP <-> Myristoyl-CoA + ACP  (cytosol)
   Genes: KKOR_RS05975

23. myristoyl-glycerol-3-phosphate O-acyltransferase, EC 2.3.1.15
   Glycerol-3-phosphate + Myristoyl-CoA -> CoA + 1-tetradecanoyl-sn-glycerol 3-phosphate  (cytosol)
   Genes: KKOR_RS00705 or (KKOR_RS10890 and KKOR_RS05965)

24. myristoyl-1-acylglycerol-3-phosphate O-acyltransferase, EC 2.3.1.51
   H+ + Myristoyl-CoA + 1-tetradecanoyl-sn-glycerol 3-phosphate -> CoA + 1,2-ditetradecanoyl-sn-glycerol 3-phosphate  (cytosol)
   Genes: KKOR_RS05445 and KKOR_RS11430 and KKOR_RS04800 and KKOR_RS09870

25. stearyl-ACP:[acyl-carrier-protein] transferase, EC 2.3.1.3
   CoA + H+ + Octodecanoyl-ACP <-> strcoa + ACP  (cytosol)
   Genes: KKOR_RS05975

26. stearoyl-1-acylglycerol-3-phosphate O-acyltransferase, EC 2.3.1.51
   H+ + strcoa + 1-octadecanoyl-sn-glycerol 3-phosphate -> CoA + 1,2-dioctadecanoyl-sn-glycerol 3-phosphate  (cytosol)
   Genes: KKOR_RS05445 and KKOR_RS11430 and KKOR_RS04800 and KKOR_RS09870

27. 13-methyl-tetra-decanoyl-ACP:[acyl-carrier-protein] transferase, EC 2.3.1.0
   CoA + 2 H+ + 13-methyl-tetra-decanoyl-ACP <-> fa3coa + ACP  (cytosol)
   Genes: KKOR_RS05975

28. isopentadecanoyl-glycerol-3-phosphate O-acyltransferase, EC 2.3.1.15
   Glycerol-3-phosphate + fa3coa -> CoA + 1-isopentadecanoyl-sn-glycerol 3-phosphate  (cytosol)
   Genes: KKOR_RS00705 or (KKOR_RS10890 and KKOR_RS05965)

29. isopentadecanoyl-1-acylglycerol-3-phosphate O-acyltransferase, EC 2.3.1.51
   fa3coa + 1-isopentadecanoyl-sn-glycerol 3-phosphate -> CoA + H+ + 1,2-diisopentadecanoyl-sn-glycerol 3-phosphate  (cytosol)
   Genes: KKOR_RS05445 and KKOR_RS09870 and KKOR_RS04800 and KKOR_RS11430

30. isopentadecanoyl-Diacylglycerol kinase, EC 2.7.1.107
   ATP + 1,2-Diisopentadecanoyl-sn-glycerol <-> ADP + 1,2-diisopentadecanoyl-sn-glycerol 3-phosphate  (cytosol)
   Genes: KKOR_RS10685

31. isopentadecanoyl-phosphatidate cytidylyltransferase, EC 2.7.7.41
   CTP + 1,2-diisopentadecanoyl-sn-glycerol 3-phosphate <-> PPi + H+ + CDP-1,2-diisopentadecanoylglycerol  (cytosol)
   Genes: KKOR_RS09570 and KKOR_RS09875

32. isopentadecanoyl-CDPdiacylglycerol:sn-glycerol-3-phosphate 3-phosphatidyltransferase, EC 2.7.8.5
   Glycerol-3-phosphate + CDP-1,2-diisopentadecanoylglycerol <-> CMP + Diisopentadecanoylphosphatidylglycerophosphate  (cytosol)
   Genes: KKOR_RS09880 and KKOR_RS04750 and KKOR_RS08435

33. isopentadecanoyl-Phosphatidylglycerophosphate phosphohydrolase, EC 3.1.3.27
   H2O + Diisopentadecanoylphosphatidylglycerophosphate -> Phosphate + H+ + Diisopentadecanoylphosphatidylglycerol  (cytosol)
   Genes: KKOR_RS02400

34. isopentadecanoyl-CDPdiacylglycerol-serine O-phosphatidyltransferase, EC 2.7.8.8
   L-Serine + CDP-1,2-diisopentadecanoylglycerol -> CMP + 2 H+ + Diisopentadecanoylphosphatidylserine  (cytosol)
   Genes: KKOR_RS05485

35. isopentadecanoyl-phosphatidylserine decarboxylase, EC 4.1.1.65
   2 H+ + Diisopentadecanoylphosphatidylserine <-> CO2 + Diisopentadecanoylphosphatidylethanolamine  (cytosol)
   Genes: KKOR_RS02555

36. 2-methylbutanoyl-CoA:[acyl-carrier-protein] transferase, EC 2.3.1.0
   2-Methylbutyryl-CoA + ACP <-> CoA + H+ + 2-methylbutyryl-ACP  (cytosol)
   Genes: KKOR_RS05975

37. 4-methyl-3-oxo-hexanoyl-ACP:malonyl-[acyl-carrier-protein] C-acyltransferase (decarboxylating), EC 2.3.1.0
   Malonyl-acyl-carrierprotein- + 2-methylbutyryl-ACP -> CO2 + ACP + 4-methyl-3-oxo-hexanoyl-ACP  (cytosol)
   Genes: KKOR_RS05970 and KKOR_RS05990

38. 2-methylpropionyl-CoA:[acyl-carrier-protein] transferase, EC 2.3.1.0
   Isobutyryl-CoA + ACP <-> CoA + H+ + isobutyryl-ACP  (cytosol)
   Genes: KKOR_RS05975

39. 2-methylpropionyl-ACP:malonyl-[acyl-carrier-protein] C-acyltransferase (decarboxylating), EC 2.3.1.0
   Malonyl-acyl-carrierprotein- + isobutyryl-ACP -> CO2 + ACP + 4-methyl-3-oxo-pentanoyl-ACP  (cytosol)
   Genes: KKOR_RS05970 and KKOR_RS05990

40. 14-methyl-hexa-decanoyl-ACP:[acyl-carrier-protein] transferase, EC 2.3.1.0
   CoA + 2 H+ + 14-methyl-hexa-decanoyl-ACP <-> fa12coa + ACP  (cytosol)
   Genes: KKOR_RS05975

41. anteisoheptadecanoyl-1-acylglycerol-3-phosphate O-acyltransferase, EC 2.3.1.51
   fa12coa + 1-anteisoheptadecanoyl-sn-glycerol 3-phosphate -> CoA + H+ + 1,2-dianteisoheptadecanoyl-sn-glycerol 3-phosphate  (cytosol)
   Genes: KKOR_RS05445 and KKOR_RS11430 and KKOR_RS04800 and KKOR_RS09870

42. anteisoheptadecanoyl-Diacylglycerol kinase, EC 2.7.1.107
   ATP + 1,2-Dianteisoheptadecanoyl-sn-glycerol <-> ADP + 1,2-dianteisoheptadecanoyl-sn-glycerol 3-phosphate  (cytosol)
   Genes: KKOR_RS10685

43. anteisoheptadecanoyl-phosphatidate cytidylyltransferase, EC 2.7.7.41
   CTP + 1,2-dianteisoheptadecanoyl-sn-glycerol 3-phosphate <-> PPi + H+ + CDP-1,2-dianteisoheptadecanoylglycerol  (cytosol)
   Genes: KKOR_RS09570 and KKOR_RS09875

44. anteisoheptadecanoyl-CDPdiacylglycerol-serine O-phosphatidyltransferase, EC 2.7.8.8
   L-Serine + CDP-1,2-dianteisoheptadecanoylglycerol -> CMP + 2 H+ + Dianteisoheptadecanoylphosphatidylserine  (cytosol)
   Genes: KKOR_RS05485

45. anteisoheptadecanoyl-phosphatidylserine decarboxylase, EC 4.1.1.65
   2 H+ + Dianteisoheptadecanoylphosphatidylserine <-> CO2 + Dianteisoheptadecanoylphosphatidylethanolamine  (cytosol)
   Genes: KKOR_RS02555

46. anteisoheptadecanoyl-CDPdiacylglycerol:sn-glycerol-3-phosphate 3-phosphatidyltransferase, EC 2.7.8.5
   Glycerol-3-phosphate + CDP-1,2-dianteisoheptadecanoylglycerol <-> CMP + Dianteisoheptadecanoylphosphatidylglycerophosphate  (cytosol)
   Genes: KKOR_RS09880 and KKOR_RS04750 and KKOR_RS08435

47. anteisoheptadecanoyl-Phosphatidylglycerophosphate phosphohydrolase, EC 3.1.3.27
   H2O + Dianteisoheptadecanoylphosphatidylglycerophosphate -> Phosphate + H+ + Dianteisoheptadecanoylphosphatidylglycerol  (cytosol)
   Genes: KKOR_RS02400

48. anteisoheptadecanoyl-glycerol-3-phosphate O-acyltransferase, EC 2.3.1.15
   Glycerol-3-phosphate + fa12coa -> CoA + 1-anteisoheptadecanoyl-sn-glycerol 3-phosphate  (cytosol)
   Genes: KKOR_RS00705 or (KKOR_RS10890 and KKOR_RS05965)

49. 12-methyl-tetra-decanoyl-ACP:[acyl-carrier-protein] transferase, EC 2.3.1.0
   CoA + 2 H+ + 12-methyl-tetra-decanoyl-ACP <-> fa4coa + ACP  (cytosol)
   Genes: KKOR_RS05975

50. anteisopentadecanoyl-glycerol-3-phosphate O-acyltransferase, EC 2.3.1.15
   Glycerol-3-phosphate + fa4coa -> CoA + 1-anteisopentadecanoyl-sn-glycerol 3-phosphate  (cytosol)
   Genes: KKOR_RS00705 or (KKOR_RS10890 and KKOR_RS05965)

51. anteisopentadecanoyl-1-acylglycerol-3-phosphate O-acyltransferase, EC 2.3.1.51
   fa4coa + 1-anteisopentadecanoyl-sn-glycerol 3-phosphate -> CoA + H+ + 1,2-dianteisopentadecanoyl-sn-glycerol 3-phosphate  (cytosol)
   Genes: KKOR_RS05445 and KKOR_RS11430 and KKOR_RS04800 and KKOR_RS09870

52. anteisopentadecanoyl-phosphatidate cytidylyltransferase, EC 2.7.7.41
   CTP + 1,2-dianteisopentadecanoyl-sn-glycerol 3-phosphate <-> PPi + H+ + CDP-1,2-dianteisopentadecanoylglycerol  (cytosol)
   Genes: KKOR_RS09570 and KKOR_RS09875

53. anteisopentadecanoyl-CDPdiacylglycerol-serine O-phosphatidyltransferase, EC 2.7.8.8
   L-Serine + CDP-1,2-dianteisopentadecanoylglycerol -> CMP + 2 H+ + Dianteisopentadecanoylphosphatidylserine  (cytosol)
   Genes: KKOR_RS05485

54. anteisopentadecanoyl-phosphatidylserine decarboxylase, EC 4.1.1.65
   2 H+ + Dianteisopentadecanoylphosphatidylserine <-> CO2 + Dianteisopentadecanoylphosphatidylethanolamine  (cytosol)
   Genes: KKOR_RS02555

55. anteisopentadecanoyl-CDPdiacylglycerol:sn-glycerol-3-phosphate 3-phosphatidyltransferase, EC 2.7.8.5
   Glycerol-3-phosphate + CDP-1,2-dianteisopentadecanoylglycerol <-> CMP + Dianteisopentadecanoylphosphatidylglycerophosphate  (cytosol)
   Genes: KKOR_RS09880 and KKOR_RS04750 and KKOR_RS08435

56. anteisopentadecanoyl-Phosphatidylglycerophosphate phosphohydrolase, EC 3.1.3.27
   H2O + Dianteisopentadecanoylphosphatidylglycerophosphate -> Phosphate + H+ + Dianteisopentadecanoylphosphatidylglycerol  (cytosol)
   Genes: KKOR_RS02400

57. anteisopentadecanoyl-Diacylglycerol kinase, EC 2.7.1.107
   ATP + 1,2-Dianteisopentadecanoyl-sn-glycerol <-> ADP + 1,2-dianteisopentadecanoyl-sn-glycerol 3-phosphate  (cytosol)
   Genes: KKOR_RS10685

58. 12-methyl-tridecanoyl-ACP:[acyl-carrier-protein] transferase, EC 2.3.1.0
   CoA + 2 H+ + 12-methyl-tridecanoyl-ACP <-> fa1coa + ACP  (cytosol)
   Genes: KKOR_RS05975

59. isotetradecanoyl-1-acylglycerol-3-phosphate O-acyltransferase, EC 2.3.1.51
   fa1coa + 1-isotetradecanoyl-sn-glycerol 3-phosphate -> CoA + H+ + 1,2-diisotetradecanoyl-sn-glycerol 3-phosphate  (cytosol)
   Genes: KKOR_RS05445 and KKOR_RS09870 and KKOR_RS04800 and KKOR_RS11430

60. isotetradecanoyl-phosphatidate cytidylyltransferase, EC 2.7.7.41
   CTP + 1,2-diisotetradecanoyl-sn-glycerol 3-phosphate <-> PPi + H+ + CDP-1,2-diisotetradecanoylglycerol  (cytosol)
   Genes: KKOR_RS09570 and KKOR_RS09875

61. isotetradecanoyl-CDPdiacylglycerol-serine O-phosphatidyltransferase, EC 2.7.8.8
   L-Serine + CDP-1,2-diisotetradecanoylglycerol -> CMP + 2 H+ + Diisotetradecanoylphosphatidylserine  (cytosol)
   Genes: KKOR_RS05485

62. isotetradecanoyl-phosphatidylserine decarboxylase, EC 4.1.1.65
   2 H+ + Diisotetradecanoylphosphatidylserine <-> CO2 + Diisotetradecanoylphosphatidylethanolamine  (cytosol)
   Genes: KKOR_RS02555

63. isotetradecanoyl-CDPdiacylglycerol:sn-glycerol-3-phosphate 3-phosphatidyltransferase, EC 2.7.8.5
   Glycerol-3-phosphate + CDP-1,2-diisotetradecanoylglycerol <-> CMP + Diisotetradecanoylphosphatidylglycerophosphate  (cytosol)
   Genes: KKOR_RS09880 and KKOR_RS04750 and KKOR_RS08435

64. isotetradecanoyl-Phosphatidylglycerophosphate phosphohydrolase, EC 3.1.3.27
   H2O + Diisotetradecanoylphosphatidylglycerophosphate -> Phosphate + H+ + Diisotetradecanoylphosphatidylglycerol  (cytosol)
   Genes: KKOR_RS02400

65. isotetradecanoyl-Diacylglycerol kinase, EC 2.7.1.107
   ATP + 1,2-Diisotetradecanoyl-sn-glycerol <-> ADP + 1,2-diisotetradecanoyl-sn-glycerol 3-phosphate  (cytosol)
   Genes: KKOR_RS10685

66. isotetradecanoyl-glycerol-3-phosphate O-acyltransferase, EC 2.3.1.15
   Glycerol-3-phosphate + fa1coa -> CoA + 1-isotetradecanoyl-sn-glycerol 3-phosphate  (cytosol)
   Genes: KKOR_RS00705 or (KKOR_RS10890 and KKOR_RS05965)

67. 15-methyl-hexa-decanoyl-ACP:[acyl-carrier-protein] transferase, EC 2.3.1.0
   CoA + 2 H+ + 15-methyl-hexa-decanoyl-ACP <-> fa11coa + ACP  (cytosol)
   Genes: KKOR_RS05975

68. isoheptadecanoyl-glycerol-3-phosphate O-acyltransferase, EC 2.3.1.15
   Glycerol-3-phosphate + fa11coa -> CoA + 1-isoheptadecanoyl-sn-glycerol 3-phosphate  (cytosol)
   Genes: KKOR_RS00705 or (KKOR_RS10890 and KKOR_RS05965)

69. isoheptadecanoyl-1-acylglycerol-3-phosphate O-acyltransferase, EC 2.3.1.51
   fa11coa + 1-isoheptadecanoyl-sn-glycerol 3-phosphate -> CoA + H+ + 1,2-diisoheptadecanoyl-sn-glycerol 3-phosphate  (cytosol)
   Genes: KKOR_RS05445 and KKOR_RS09870 and KKOR_RS04800 and KKOR_RS11430

70. isoheptadecanoyl-Diacylglycerol kinase, EC 2.7.1.107
   ATP + 1,2-Diisoheptadecanoyl-sn-glycerol <-> ADP + 1,2-diisoheptadecanoyl-sn-glycerol 3-phosphate  (cytosol)
   Genes: KKOR_RS10685

71. isoheptadecanoyl-phosphatidate cytidylyltransferase, EC 2.7.7.41
   CTP + 1,2-diisoheptadecanoyl-sn-glycerol 3-phosphate <-> PPi + H+ + CDP-1,2-diisoheptadecanoylglycerol  (cytosol)
   Genes: KKOR_RS09570 and KKOR_RS09875

72. isoheptadecanoyl-CDPdiacylglycerol-serine O-phosphatidyltransferase, EC 2.7.8.8
   L-Serine + CDP-1,2-diisoheptadecanoylglycerol -> CMP + 2 H+ + Diisoheptadecanoylphosphatidylserine  (cytosol)
   Genes: KKOR_RS05485

73. isoheptadecanoyl-phosphatidylserine decarboxylase, EC 4.1.1.65
   2 H+ + Diisoheptadecanoylphosphatidylserine <-> CO2 + Diisoheptadecanoylphosphatidylethanolamine  (cytosol)
   Genes: KKOR_RS02555

74. isoheptadecanoyl-CDPdiacylglycerol:sn-glycerol-3-phosphate 3-phosphatidyltransferase, EC 2.7.8.5
   Glycerol-3-phosphate + CDP-1,2-diisoheptadecanoylglycerol <-> CMP + Diisoheptadecanoylphosphatidylglycerophosphate  (cytosol)
   Genes: KKOR_RS09880 and KKOR_RS04750 and KKOR_RS08435

75. isoheptadecanoyl-Phosphatidylglycerophosphate phosphohydrolase, EC 3.1.3.27
   H2O + Diisoheptadecanoylphosphatidylglycerophosphate -> Phosphate + H+ + Diisoheptadecanoylphosphatidylglycerol  (cytosol)
   Genes: KKOR_RS02400

76. 3-methylbutanoyl-CoA:[acyl-carrier-protein] transferase, EC 2.3.1.0
   Isovaleryl-CoA + ACP <-> CoA + H+ + isovaleryl-ACP  (cytosol)
   Genes: KKOR_RS05975

77. 3-methylbutanoyl-ACP:malonyl-[acyl-carrier-protein] C-acyltransferase (decarboxylating), EC 2.3.1.0
   Malonyl-acyl-carrierprotein- + isovaleryl-ACP -> CO2 + ACP + 5-methyl-3-oxo-hexanoyl-ACP  (cytosol)
   Genes: KKOR_RS05970 and KKOR_RS05990

78. [Acyl-carrier-protein] acetyltransferase
   Lauroyl-CoA + ACP -> CoA + Dodecanoyl-ACP  (cytosol)

79. 5-methyl-3-oxo-hexanoyl-ACP:NADP+ oxidoreductase, EC 1.1.1.0
   NADPH + H+ + 5-methyl-3-oxo-hexanoyl-ACP <-> NADP + 5-methyl-3-hydroxy-hexanoyl-ACP  (cytosol)
   Genes: KKOR_RS05980 and KKOR_RS01910 and KKOR_RS06175

80. 5-methyl-3-hydroxy-hexanoyl-ACP hydro-lyase, EC 4.2.1.0
   5-methyl-3-hydroxy-hexanoyl-ACP -> H2O + 5-methyl-trans-hex-2-enoyl-ACP  (cytosol)

81. 5-methyl-trans-hex-2-enoyl-ACP:NADP+ oxidoreductase (A-specific), EC 1.3.1.0
   NADPH + H+ + 5-methyl-trans-hex-2-enoyl-ACP -> NADP + 5-methyl-hexanoyl-ACP  (cytosol)

82. 5-methyl-hexanoyl-ACP:malonyl-[acyl-carrier-protein] C-acyltransferase (decarboxylating), EC 2.3.1.0
   Malonyl-acyl-carrierprotein- + 5-methyl-hexanoyl-ACP -> CO2 + ACP + 7-methyl-3-oxo-octanoyl-ACP  (cytosol)
   Genes: KKOR_RS05970 and KKOR_RS05990

83. 7-methyl-3-oxo-octanoyl-ACP:NADP+ oxidoreductase, EC 1.1.1.0
   NADPH + H+ + 7-methyl-3-oxo-octanoyl-ACP <-> NADP + 7-methyl-3-hydroxy-octanoyl-ACP  (cytosol)
   Genes: KKOR_RS05980 and KKOR_RS01910 and KKOR_RS06175

84. 7-methyl-3-hydroxy-octanoyl-ACP hydro-lyase, EC 4.2.1.0
   7-methyl-3-hydroxy-octanoyl-ACP -> H2O + 7-methyl-trans-oct-2-enoyl-ACP  (cytosol)

85. 7-methyl-trans-oct-2-enoyl-ACP:NADP+ oxidoreductase (A-specific), EC 1.3.1.0
   NADPH + H+ + 7-methyl-trans-oct-2-enoyl-ACP -> NADP + 7-methyl-octanoyl-ACP  (cytosol)

86. 7-methyl-octanoyl-ACP:malonyl-[acyl-carrier-protein] C-acyltransferase (decarboxylating), EC 2.3.1.0
   Malonyl-acyl-carrierprotein- + 7-methyl-octanoyl-ACP -> CO2 + ACP + 9-methyl-3-oxo-decanoyl-ACP  (cytosol)
   Genes: KKOR_RS05970 and KKOR_RS05990

87. 9-methyl-3-oxo-decanoyl-ACP:NADP+ oxidoreductase, EC 1.1.1.0
   NADPH + H+ + 9-methyl-3-oxo-decanoyl-ACP <-> NADP + 9-methyl-3-hydroxy-decanoyl-ACP  (cytosol)
   Genes: KKOR_RS05980 and KKOR_RS01910 and KKOR_RS06175

88. 9-methyl-3-hydroxy-decanoyl-ACP hydro-lyase, EC 4.2.1.0
   9-methyl-3-hydroxy-decanoyl-ACP -> H2O + 9-methyl-trans-dec-2-enoyl-ACP  (cytosol)

89. 9-methyl-trans-dec-2-enoyl-ACP:NAD+ oxidoreductase (A-specific), EC 1.3.1.0
   NADH + H+ + 9-methyl-trans-dec-2-enoyl-ACP -> NAD + 9-methyl-decanoyl-ACP  (cytosol)

90. 9-methyl-decanoyl-ACP:malonyl-[acyl-carrier-protein] C-acyltransferase (decarboxylating), EC 2.3.1.0
   Malonyl-acyl-carrierprotein- + 9-methyl-decanoyl-ACP -> CO2 + ACP + 11-methyl-3-oxo-dodecanoyl-ACP  (cytosol)
   Genes: KKOR_RS05970 and KKOR_RS05990

91. 11-methyl-3-oxo-dodecanoyl-ACP:NADP+ oxidoreductase, EC 1.1.1.0
   NADPH + H+ + 11-methyl-3-oxo-dodecanoyl-ACP <-> NADP + 11-methyl-3-hydroxy-dodecanoyl-ACP  (cytosol)
   Genes: KKOR_RS05980 and KKOR_RS01910 and KKOR_RS06175

92. 11-methyl-3-hydroxy-dodecanoyl-ACP hydro-lyase, EC 4.2.1.0
   11-methyl-3-hydroxy-dodecanoyl-ACP -> H2O + 11-methyl-trans-dodec-2-enoyl-ACP  (cytosol)

93. 11-methyl-trans-dodec-2-enoyl-ACP:NAD+ oxidoreductase (A-specific), EC 1.3.1.0
   NADH + H+ + 11-methyl-trans-dodec-2-enoyl-ACP -> NAD + 11-methyl-dodecanoyl-ACP  (cytosol)

94. 11-methyl-dodecanoyl-ACP:malonyl-[acyl-carrier-protein] C-acyltransferase (decarboxylating), EC 2.3.1.0
   Malonyl-acyl-carrierprotein- + 11-methyl-dodecanoyl-ACP -> CO2 + ACP + 13-methyl-3-oxo-tetra-decanoyl-ACP  (cytosol)
   Genes: KKOR_RS05970 and KKOR_RS05990

95. 13-methyl-3-oxo-tetra-decanoyl-ACP:NADP+ oxidoreductase, EC 1.1.1.0
   NADPH + H+ + 13-methyl-3-oxo-tetra-decanoyl-ACP <-> NADP + 13-methyl-3-hydroxy-tetra-decanoyl-ACP  (cytosol)
   Genes: KKOR_RS05980 and KKOR_RS01910 and KKOR_RS06175

96. 13-methyl-3-hydroxy-tetra-decanoyl-ACP hydro-lyase, EC 4.2.1.0
   13-methyl-3-hydroxy-tetra-decanoyl-ACP -> H2O + 13-methyl-trans-tetra-dec-2-enoyl-ACP  (cytosol)

97. 13-methyl-trans-tetra-dec-2-enoyl-ACP:NAD+ oxidoreductase (A-specific), EC 1.3.1.0
   NADH + H+ + 13-methyl-trans-tetra-dec-2-enoyl-ACP -> NAD + 13-methyl-tetra-decanoyl-ACP  (cytosol)

98. 13-methyl-tetra-decanoyl-ACP:malonyl-[acyl-carrier-protein] C-acyltransferase (decarboxylating), EC 2.3.1.0
   Malonyl-acyl-carrierprotein- + 13-methyl-tetra-decanoyl-ACP -> CO2 + ACP + 15-methyl-3-oxo-hexa-decanoyl-ACP  (cytosol)
   Genes: KKOR_RS05970 and KKOR_RS05990

99. 15-methyl-3-oxo-hexa-decanoyl-ACP:NADP+ oxidoreductase, EC 1.1.1.0
   NADPH + H+ + 15-methyl-3-oxo-hexa-decanoyl-ACP <-> NADP + 15-methyl-3-hydroxy-hexa-decanoyl-ACP  (cytosol)
   Genes: KKOR_RS05980 and KKOR_RS01910 and KKOR_RS06175

100. 15-methyl-3-hydroxy-hexa-decanoyl-ACP hydro-lyase, EC 4.2.1.0
   15-methyl-3-hydroxy-hexa-decanoyl-ACP -> H2O + 15-methyl-trans-hexa-dec-2-enoyl-ACP  (cytosol)

101. 15-methyl-trans-hexa-dec-2-enoyl-ACP:NADP+ oxidoreductase (A-specific), EC 1.3.1.0
   NADPH + H+ + 15-methyl-trans-hexa-dec-2-enoyl-ACP -> NADP + 15-methyl-hexa-decanoyl-ACP  (cytosol)

102. 4-methyl-3-oxo-pentanoyl-ACP:NADP+ oxidoreductase, EC 1.1.1.0
   NADPH + H+ + 4-methyl-3-oxo-pentanoyl-ACP <-> NADP + 4-methyl-3-hydroxy-pentanoyl-ACP  (cytosol)
   Genes: KKOR_RS05980 and KKOR_RS01910 and KKOR_RS06175

103. 4-methyl-3-oxo-hexanoyl-ACP:NADP+ oxidoreductase, EC 1.1.1.0
   NADPH + H+ + 4-methyl-3-oxo-hexanoyl-ACP <-> NADP + 4-methyl-3-hydroxy-hexanoyl-ACP  (cytosol)
   Genes: KKOR_RS05980 and KKOR_RS01910 and KKOR_RS06175

104. 4-methyl-3-hydroxy-hexanoyl-ACP hydro-lyase, EC 4.2.1.0
   4-methyl-3-hydroxy-hexanoyl-ACP -> H2O + 4-methyl-trans-hex-2-enoyl-ACP  (cytosol)

105. 4-methyl-trans-hex-2-enoyl-ACP:NAD+ oxidoreductase (A-specific), EC 1.3.1.0
   NADH + H+ + 4-methyl-trans-hex-2-enoyl-ACP -> NAD + 4-methyl-hexanoyl-ACP  (cytosol)

106. 4-methyl-hexanoyl-ACP:malonyl-[acyl-carrier-protein] C-acyltransferase (decarboxylating), EC 2.3.1.0
   Malonyl-acyl-carrierprotein- + 4-methyl-hexanoyl-ACP -> CO2 + ACP + 6-methyl-3-oxo-octanoyl-ACP  (cytosol)
   Genes: KKOR_RS05970 and KKOR_RS05990